364 (emmaatlls/git_repository_emma): Citric Acid Cycle
Organism: an organism or community that the file does not name
12 reactions and 18 genes.
The model file names no subsystems; reactions are grouped by the subsystem or pathway that their identifiers have in BiGG, VMH, KEGG or MetaCyc, so a group may be only a fragment of its pathway.

- CoA + S Succinyldihydrolipoamide -> Dihydrolipoamide + Succinyl-CoA in the cytosol. Oxoglutarate dehydrogenase (dihydrolipoamide S-succinyltransferase) (EC 2.3.1.61), encoded by POLKBP_02022.
- ATP + CoA + Succinate <-> ADP + Phosphate + Succinyl-CoA in the cytosol. Succinyl-CoA synthetase (ADP-forming) (EC 6.2.1.5), encoded by POLKBP_00058 or (POLKBP_02584 and POLKBP_02585).
- Fumarate + H2O <-> L-Malate in the cytosol. Fumarase (EC 4.2.1.2), encoded by POLKBP_02016 or POLKBP_02040.
- L-Malate + NAD+ <-> H+ + NADH + Oxaloacetate in the cytosol. Malate dehydrogenase (EC 1.1.1.299, 1.1.1.37), encoded by POLKBP_00458.
- Acetyl-CoA + H2O + Oxaloacetate -> Citrate + CoA + H+ in the cytosol. Citrate synthase (EC 2.3.3.1, 2.3.3.16, 2.3.3.3), encoded by POLKBP_02682.
- Citrate <-> Isocitrate in the cytosol. Aconitate hydratase (EC 4.2.1.3), encoded by POLKBP_01363 or POLKBP_01366 or POLKBP_02448.
- Cis-Aconitate + H2O <-> Isocitrate in the cytosol. Aconitase (half-reaction B, Isocitrate hydro-lyase) (EC 4.2.1.3), encoded by POLKBP_01363 or POLKBP_01366.
- Isocitrate + NADP+ <-> 2-Oxoglutarate + CO2 + NADPH in the cytosol. Isocitrate dehydrogenase (NADP) (EC 1.1.1.42), encoded by POLKBP_00496 or POLKBP_03104.
- 2-Oxoglutarate + CoA + NAD+ -> CO2 + NADH + Succinyl-CoA in the cytosol. 2-Oxogluterate dehydrogenase (EC 1.2.1.52, 1.2.4.2, 1.8.1.4, 2.3.1.61), encoded by POLKBP_01659 or (POLKBP_02021 and POLKBP_02022 and POLKBP_02023) or (POLKBP_02021 and POLKBP_02022 and POLKBP_02939).
- Citrate <-> Cis-Aconitate + H2O in the cytosol. Aconitase (half-reaction A, Citrate hydro-lyase) (EC 4.2.1.3), encoded by POLKBP_01363 or POLKBP_01366.
- L-Malate + Ubiquinone-8 -> Oxaloacetate + Ubiquinol-8 in the cytosol. Malate dehydrogenase (ubiquinone 8 as acceptor), encoded by POLKBP_00743.
- L-Malate + Menaquinone 8 -> Menaquinol 8 + Oxaloacetate in the cytosol. Malate dehydrogenase (menaquinone 8 as acceptor), encoded by POLKBP_00743.